NAD metabolism in Blautia hydrogenotrophica DSM 10507
Subsystem of Blautia hydrogenotrophica DSM 10507 (danielriosgarza/hungerGamesModel), a genome-scale metabolic model of Blautia hydrogenotrophica DSM 10507. It holds 11 reactions and 8 genes.

reaction | equation | compartment | EC | gene rule | PMID
NADK: NAD Kinase | ATP + NAD+ → ADP + H+ + NADP+ | cytoplasm | 2.7.1.23 | 476272.21.peg.2266 | -
NADK2: NAD kinase (dTTP) | dTTP + NAD+ → dTDP + H+ + NADP+ | cytoplasm | 2.7.1.23 | 476272.21.peg.2266 | -
PNP: Purine-Nucleoside Phosphorylase | phosphate + N-Ribosylnicotinamide ⇌ H+ + Nicotinamide + alpha-D-Ribose 1-phosphate | cytoplasm | 2.4.2, 2.4.2.1 | 476272.21.peg.819 | -
NNAM: nicotinamidase | H2O + Nicotinamide → Nicotinate + Ammonium | cytoplasm | 3.5.1.19 | 476272.21.peg.1323 | -
NAPRT: NAPRTase | H+ + Nicotinate + 5-Phospho-alpha-D-ribose 1-diphosphate → Nicotinate D-ribonucleotide + Diphosphate | cytoplasm | 2.4.2.11 | 476272.21.peg.2300 | -
NNATr: Nicotinate-Nucleotide Adenylyltransferase | ATP + H+ + Nicotinate D-ribonucleotide → Deamino-NAD+ + Diphosphate | cytoplasm | 2.7.7.1, 2.7.7.18 | 476272.21.peg.3451 | -
NADS1: NAD synthase (nh3) | ATP + Deamino-NAD+ + Ammonium → AMP + H+ + NAD+ + Diphosphate | cytoplasm | 6.3.1.5, 6.3.5.1 | 476272.21.peg.857 | -
NADS2: NAD Synthase (Glutamine-Hydrolysing) | ATP + Deamino-NAD+ + L-glutamine + H2O → AMP + L-glutamate(1-) + H+ + NAD+ + Diphosphate | cytoplasm | 6.3.5.1 | 476272.21.peg.857 | -
NNDMBRT: Nicotinate-nucleotide dimethylbenzimidazole phosphoribosyltransferase | 5,6-Dimethylbenzimidazole + Nicotinate D-ribonucleotide → N1-(5-Phospho-alpha-D-ribosyl)-5,6-dimethylbenzimidazole + H+ + Nicotinate | cytoplasm | 2.4.2.21 | 476272.21.peg.3790 | -
NP1_r: nucleotide phosphatase | H+ + Nicotinate + alpha-D-Ribose 1-phosphate ⇌ Nicotinate D-ribonucleoside + phosphate | cytoplasm | 2.4.2.1 | 476272.21.peg.819 | -
NT5C: Nicotinate D-Ribonucleotide Phosphohydrolase | H2O + Nicotinate D-ribonucleotide → Nicotinate D-ribonucleoside + phosphate | cytoplasm | 3.1.3.-, 3.1.3.5 | 476272.21.peg.1452 | -